AGORA2 Campylobacter coli 1417: ROS detoxification
Organism: Campylobacter coli 1417
3 reactions and 10 genes.

- 2 proton + 2 superoxide → Hydrogen peroxide + O2 in the cytosol. Superoxide Dismutase (EC 1.15.1.1), encoded by CCO37_RS02545.
- Hydrogen peroxide + Reduced thioredoxin → 2 Water + Oxidized thioredoxin in the cytosol. hydrogen peroxide reductase (thioredoxin) (EC 1.11.1.7), encoded by FOC43_RS02085 [WP_002777181.1] or FOC43_RS07780 [WP_002778823.1] or FOC43_RS07785 [WP_002811135.1] or FOC43_RS01610 [WP_002777379.1] or CCO37_RS02425.
- 2 Hydrogen peroxide → 2 Water + O2 in the cytosol. Hydrogen-Peroxide:Hydrogen-Peroxide Oxidoreductase Ec:1.11.1.6, encoded by (WP_002781067.1 or WP_002783865.1 or CCO37_RS08825 or CCO37_RS05505) or (WP_002781067.1 or CCO37_RS08825 or WP_002783865.1 or CCO37_RS05505).

Genes: CCO37_RS02545, FOC43_RS02085, FOC43_RS07780, FOC43_RS07785, FOC43_RS01610, CCO37_RS02425, WP_002781067.1, WP_002783865.1, CCO37_RS08825, CCO37_RS05505